# De Novo Triacylglycerol Biosynthesis TG(10:0/i-15:0/18:0) (SMP0158882, PW160551)

Organism: Bos taurus
Category: Metabolite Pathway / Metabolic
Propagated by homology from SMP0032155

## Description
A triglyceride (TG, triacylglycerol, TAG, or triacylglyceride) is an ester derived from glycerol and three fatty acids. Triglycerides are the main constituents of body fat in humans and other animals, as well as vegetable fat. They are also present in the blood to enable the bidirectional transference of adipose fat and blood glucose from the liver, and are a major component of human skin oils. (Wikipedia) De novo biosynthesis of triglycerides is also known as the phosphatidic acid pathway, and it is mainly associated with the liver and adipose tissue. All membrane-localized enzymes are coloured dark green in the image. First, dihydroxyacetone phosphate (or glycerone phosphate) from glycolysis is used by the cytosolic enzyme glycerol-3-phosphate dehydrogenase [NAD(+)] to synthesize sn-glycerol 3-phosphate. Second, the mitochondrial outer membrane enzyme glycerol-3-phosphate acyltransferase esterifies an acyl-group to the sn-1 position of sn-glycerol 3-phosphate to form 1-acyl-sn-glycerol 3-phosphate (lysophosphatidic acid or LPA). The next three steps are localized to the endoplasmic reticulum membrane. The enzyme 1-acyl-sn-glycerol-3-phosphate acyltransferase converts LPA into phosphatidic acid (1,2-diacyl-sn-glycerol 3-phosphate) by esterifying an acyl-group to the sn-2 position of the glycerol backbone. Next, magnesium-dependent phosphatidate phosphatase catalyzes the conversion of phosphatidic acid into diacylglycerol. Last, the enzyme diacylglycerol O-acyltransferase synthesizes triacylglycerol from diacylglycerol and a fatty acyl-CoA.

## Reactions among these elements
1. Dihydroxyacetone phosphate + NADH => Glycerol 3-phosphate + NAD; catalysed by Glycerol-3-phosphate dehydrogenase [NAD(+)], cytoplasmic (GPD1)
2. Decanoyl-CoA + Glycerol 3-phosphate => Coenzyme A + LysoPA(10:0/0:0); catalysed by Glycerol-3-phosphate acyltransferase (GNPAT), glycerol-3-phosphate acyltransferase
3. LysoPA(10:0/0:0) + Isopentadecanoyl-CoA => Coenzyme A + PA(10:0/i-15:0); catalysed by 1-Acyl-sn-glycerol-3-phosphate acyltransferase (AGPAT1)
4. PA(10:0/i-15:0) + Water => DG(10:0/i-15:0/0:0) + Phosphate; catalysed by Phosphatidate phosphatase
5. DG(10:0/i-15:0/0:0) + Stearoyl-CoA => TG(10:0/i-15:0/18:0) + Coenzyme A; catalysed by Diacylglycerol O-acyltransferase

## Proteins
Glycerol-3-phosphate dehydrogenase [NAD(+)], cytoplasmic (GPD1, Q5EA88)

## Metabolites
Coenzyme A; Decanoyl-CoA; DG(10:0/i-15:0/0:0); Dihydroxyacetone phosphate; Glycerol 3-phosphate; Hydrogen Ion; Isopentadecanoyl-CoA; LysoPA(10:0/0:0); NAD; NADH; PA(10:0/i-15:0); Phosphate; Stearoyl-CoA; TG(10:0/i-15:0/18:0); Water

## References
PMID 16305752, PMID 16276094, PMID 11860120, PMID 19393038, PMID 11827942, PMID 12077321